A KEGG organism pathway
Organism: Rhodococcus sp. PD04 (Prokaryotes > Bacteria > Actinomycetota > Rhodococcus)
The steps and any description are KEGG's general ones. This genome's genes are matched to them by orthology.
Only part of this genome's gene assignments is listed here.

## Reaction sequence 1
1) L-Aspartate => Iminoaspartate. L-Aspartate + Oxygen <=> Iminoaspartate + Hydrogen peroxide (R00481, EC 1.4.3.16). Catalysed by L-aspartate oxidase: U9J23_14160. Alternatively: L-Aspartate + NAD+ <=> Iminoaspartate + NADH + H+ (R07410, EC 1.4.1.21). Catalysed by aspartate dehydrogenase: U9J23_19800, U9J23_19915. Alternatively: L-Aspartate + NADP+ <=> Iminoaspartate + NADPH + H+ (R07407, EC 1.4.1.21). Catalysed by aspartate dehydrogenase: U9J23_19800, U9J23_19915.
2) Iminoaspartate => Quinolinate. Quinolinate + 2 H2O + Orthophosphate <=> Iminoaspartate + Glycerone phosphate (R04292, EC 2.5.1.72). Catalysed by quinolinate synthase: nadA (U9J23_14165).
3) Quinolinate => Nicotinate D-ribonucleotide. Nicotinate D-ribonucleotide + Diphosphate + CO2 <=> Quinolinate + 5-Phospho-alpha-D-ribose 1-diphosphate (R03348, EC 2.4.2.19). Catalysed by nicotinate-nucleotide pyrophosphorylase (carboxylating): nadC (U9J23_14155).
4) Nicotinate D-ribonucleotide <=> Deamino-NAD+. ATP + Nicotinate D-ribonucleotide <=> Diphosphate + Deamino-NAD+ (R03005, EC 2.7.7.18). Catalysed by nicotinate-nucleotide adenylyltransferase: nadD (U9J23_15305).
5) Deamino-NAD+ => NAD+. ATP + Deamino-NAD+ + Ammonia <=> AMP + Diphosphate + NAD+ (R00189, EC 6.3.1.5). Catalysed by NAD+ synthase: nadE (U9J23_15775).

## Further reactions
Maleamate => Maleic acid. Maleic acid + Ammonia <=> Maleamate + H2O (R03540, EC 3.5.1.107). Catalysed by maleamate amidohydrolase: U9J23_07755.
Maleic acid <=> Fumarate (R01087, EC 5.2.1.1). Catalysed by maleate isomerase: U9J23_02755, U9J23_07725.
Succinate semialdehyde => Succinate. Succinate semialdehyde + NAD+ + H2O <=> Succinate + NADH + H+ (R00713, EC 1.2.1.16). Catalysed by succinate-semialdehyde dehydrogenase / glutarate-semialdehyde dehydrogenase: U9J23_00490, U9J23_05035, U9J23_07555, U9J23_11810, U9J23_25345, U9J23_25515, U9J23_25745.
Succinate semialdehyde => Succinate. Succinate semialdehyde + NADP+ + H2O <=> Succinate + NADPH + H+ (R00714, EC 1.2.1.16, 1.2.1.79). Catalysed by succinate-semialdehyde dehydrogenase / glutarate-semialdehyde dehydrogenase: U9J23_00490, U9J23_05035, U9J23_07555, U9J23_11810, U9J23_25345, U9J23_25515, U9J23_25745.
Nicotinate D-ribonucleotide <=> Nicotinate. Nicotinate D-ribonucleotide + Diphosphate + ADP + Orthophosphate <=> Nicotinate + 5-Phospho-alpha-D-ribose 1-diphosphate + ATP + H2O + H+ (R01724, EC 6.3.4.21). Catalysed by nicotinate phosphoribosyltransferase: U9J23_08590.
Nicotinate D-ribonucleotide => Nicotinate D-ribonucleoside. Nicotinate D-ribonucleotide + H2O <=> Nicotinate D-ribonucleoside + Orthophosphate (R03346, EC 3.1.3.5). Catalysed by 5'-nucleotidase: U9J23_01315, U9J23_12315; 5'-nucleotidase: U9J23_12435; 5'/3'-nucleotidase: U9J23_18355.
Nicotinate D-ribonucleoside <=> Nicotinate. Nicotinate D-ribonucleoside + Orthophosphate <=> Nicotinate + alpha-D-Ribose 1-phosphate + H+ (R02295, EC 2.4.2.1). Catalysed by purine-nucleoside phosphorylase: U9J23_16655.
Deamino-NAD+ => Nicotinate D-ribonucleotide. Deamino-NAD+ + H2O <=> AMP + Nicotinate D-ribonucleotide (R03004, EC 3.6.1.22, 3.6.1.9). Catalysed by NAD+ diphosphatase: nudC (U9J23_16070), nudC (U9J23_25925); nucleoside triphosphate diphosphatase: U9J23_05550.
Nicotinamide => Nicotinate. Nicotinamide + H2O <=> Nicotinate + Ammonia (R01268, EC 3.5.1.19). Catalysed by nicotinamidase/pyrazinamidase: U9J23_08585.
NAD+ => Nicotinamide D-ribonucleotide. NAD+ + H2O <=> AMP + Nicotinamide D-ribonucleotide (R00103, EC 3.6.1.22, 3.6.1.9). Catalysed by NAD+ diphosphatase: nudC; nucleoside triphosphate diphosphatase: U9J23_05550.
Nicotinamide D-ribonucleotide <=> NAD+. ATP + Nicotinamide D-ribonucleotide <=> Diphosphate + NAD+ (R00137, EC 2.7.7.18). Catalysed by nicotinate-nucleotide adenylyltransferase: nadD.
NAD+ => NADP+. ATP + NAD+ <=> ADP + NADP+ (R00104, EC 2.7.1.23). Catalysed by NAD+ kinase: U9J23_13405.
NAD+ => Nicotinamide. NAD+ + Histone N6-acetyl-L-lysine + H2O <=> Nicotinamide + Histone-L-lysine + O-Acetyl-ADP-ribose + H+ (R10633, EC 2.3.1.286). Catalysed by NAD-dependent protein deacetylase/lipoamidase: U9J23_08170.
NAD+ => Nicotinamide. NAD+ + Protein N6-acetyl-L-lysine + H2O <=> Nicotinamide + Protein lysine + O-Acetyl-ADP-ribose + H+ (R10634, EC 2.3.1.286). Catalysed by NAD-dependent protein deacetylase/lipoamidase: U9J23_08170.
NAD+ <=> NADP+. NADPH + NAD+ + H+ <=> NADP+ + NADH + H+ (R13176, EC 7.1.1.1). Catalysed by proton-translocating NAD(P)+ transhydrogenase subunit alpha: U9J23_08180, U9J23_08185; proton-translocating NAD(P)+ transhydrogenase subunit beta: U9J23_08190.
Nicotinamide D-ribonucleotide <=> Nicotinamide. Nicotinamide D-ribonucleotide + Diphosphate <=> Nicotinamide + 5-Phospho-alpha-D-ribose 1-diphosphate (R01271, EC 2.4.2.12). Catalysed by nicotinamide phosphoribosyltransferase: U9J23_25700.
Nicotinamide D-ribonucleotide => Nicotinate D-ribonucleotide. Nicotinamide D-ribonucleotide + H2O <=> Nicotinate D-ribonucleotide + Ammonia (R02322, EC 3.5.1.42). Catalysed by nicotinamide-nucleotide amidase: U9J23_04575.
Nicotinamide D-ribonucleotide => Nicotinamide-beta-riboside. Nicotinamide D-ribonucleotide + H2O <=> Nicotinamide-beta-riboside + Orthophosphate (R02323, EC 3.1.3.5). Catalysed by 5'-nucleotidase: U9J23_01315, U9J23_12315; 5'-nucleotidase: U9J23_12435; 5'/3'-nucleotidase: U9J23_18355.
Nicotinamide-beta-riboside <=> Nicotinamide. Nicotinamide-beta-riboside + Orthophosphate <=> Nicotinamide + alpha-D-Ribose 1-phosphate (R02294, EC 2.4.2.1). Catalysed by purine-nucleoside phosphorylase: U9J23_16655.

The pathway described above: Nicotinate and nicotinamide metabolism - Rhodococcus sp. PD04
KEGG pathway rhpd00760
Class: Metabolism > Metabolism of cofactors and vitamins

## Modules complete in this genome
NAD biosynthesis, aspartate => quinolinate => NAD (M00115)
